One subsystem of AGORA2 Enterococcus faecalis C19315WT, a genome-scale metabolic model of Enterococcus faecalis C19315WT, version 2.01: 15 reactions and 19 genes.

reaction | equation | compartment | EC | gene rule | PMID
5-deoxyadenosine nuclosidase | 5-Deoxyadenosine + Water → 5-deoxyribose + Adenine | cytosol | - | - | -
Adenosylmethionine Decarboxylase | S-Adenosyl-L-methionine + proton → S-Adenosylmethioninamine + Carbon dioxide | cytosol | 4.1.1.50 | - | -
Agmantine deiminase | agmatinium(2+) + Water → N-Carbamoylputrescine + Ammonium | cytosol | 3.5.3.12 | Q9C_RS07415 | -
Arginine deiminase | L-arginine + Water → L-citrulline + Ammonium | cytosol | 3.5.3.6 | Q9C_RS04755 | -
Carbamate kinase | ATP + Carbon dioxide + Ammonium ⇌ ADP + Carbamoyl phosphate + 2 proton | cytosol | 2.7.2.2 | Q9C_RS04765 or Q9C_RS16045 or Q9C_RS05755 or Q9C_RS07420 | -
L-Erythro-4-Hydroxyglutamate:2-Oxoglutarate Aminotransferase | 2-Oxoglutarate + erythro-4-hydroxy-L-glutamate(1-) → 4-hydroxy-2-oxoglutarate(2-) + L-glutamate | cytosol | 2.6.1.1 | Q9C_RS04810 or Q9C_RS14850 or Q9C_RS08130 | -
2-dehydro-3-deoxy-phosphogluconate aldolase | 4-hydroxy-2-oxoglutarate(2-) ⇌ glyoxylate + Pyruvate | cytosol | 4.1.2.14 | (Q9C_RS05935 or Q9C_RS18255) and (Q9C_RS18255 or Q9C_RS05935) | -
glutamate 5-kinase | ATP + L-glutamate → ADP + L-Glutamate 5-phosphate | cytosol | 2.7.2.11 | 1151191.3.83.peg | -
Glutamate-5-semialdehyde dehydrogenase, reversible | L-Glutamate 5-phosphate + proton + Nicotinamide adenine dinucleotide phosphate - reduced ⇌ L-Glutamate 5-semialdehyde + Nicotinamide adenine dinucleotide phosphate + hydrogenphosphate | cytosol | 1.2.1.41 | 1151191.3.82.peg | -
ornithine transacetylase | N(2)-acetyl-L-ornithine + L-glutamate ⇌ N-acetyl-L-glutamate(2-) + Ornithine | cytosol | 2.3.1.35 | 1151191.3.2427_17.peg or 1151191.3.2907_17.peg | -
ornithine cyclodeaminase | Ornithine → Ammonium + L-proline | cytosol | 4.3.1.12 | 1151191.3.152.peg | -
L-ProlineNADP+ 5-oxidoreductase | Nicotinamide adenine dinucleotide phosphate + L-proline ⇌ 1-Pyrroline-5-carboxylate + 2 proton + Nicotinamide adenine dinucleotide phosphate - reduced | cytosol | 1.5.1.2 | Q9C_RS08470 or Q9C_RS15220 | -
L-ProlineNAD+ 5-Oxidoreductase | Nicotinamide adenine dinucleotide + L-proline → 1-Pyrroline-5-carboxylate + 2 proton + Nicotinamide adenine dinucleotide - reduced | cytosol | 1.5.1.2, 1.5.99.8 | Q9C_RS15220 or Q9C_RS08470 | -
ornithine transaminase | 2-Oxoglutarate + Ornithine → L-Glutamate 5-semialdehyde + L-glutamate | cytosol | 2.6.1.13 | - | -
methylthioadenosine nucleosidase | 5-Methylthioadenosine + Water → 5-Methylthio-D-ribose + Adenine | cytosol | 3.2.2.16 | Q9C_RS16600 and Q9C_RS16600 | -

Genes: Q9C_RS07415, Q9C_RS04755, Q9C_RS04765, Q9C_RS16045, Q9C_RS05755, Q9C_RS07420, Q9C_RS05935, Q9C_RS18255, Q9C_RS04810, Q9C_RS14850, Q9C_RS08130, 1151191.3.82.peg, 1151191.3.83.peg, Q9C_RS16600, 1151191.3.152.peg, 1151191.3.2427_17.peg, 1151191.3.2907_17.peg, Q9C_RS08470, Q9C_RS15220

Subsystem: Arginine and proline metabolism